Inositol phosphate metabolism in Salmonella enterica subsp enterica serovar Dublin str CT 02021853
Subsystem of AGORA2 Salmonella enterica subsp enterica serovar Dublin str CT 02021853, a genome-scale metabolic model of Salmonella enterica subsp enterica serovar Dublin str CT 02021853, version 2.01. It holds 12 reactions and 13 genes.

1. D-2,3-Dikety 4-deoxy-epi-inisitol dehydratase, EC 3.7.1.22
   D-2,3-Diketo 4-deoxy-epi-inositol + H2O -> 5-Deoxy glucuronic acid + H+  (cytosol)
   Genes: SED_RS11670

2. 1-Phosphatidyl-1D-Myo-Inositol-3, 4-Bisphosphate 4-Phosphohydrolase, EC 3.1.3.66
   H2O + 1-phosphatidyl-1D-myo-inositol 3,4-bisphosphate(5-) -> 1-phosphatidyl-1D-myo-inositol 3-phosphate(3-) + phosphate  (cytosol)
   Genes: SED_RS23095

3. Phosphatidylinositol-3, 4, 5-Trisphosphate 3-Phosphatase, EC 3.1.3.67
   H2O + 1-phosphatidyl-1D-myo-inositol 3,4-bisphosphate(5-) -> 1-phosphatidyl-1D-myo-inositol 4-phosphate(3-) + phosphate  (cytosol)
   Genes: WP_000106854.1

4. ATP:1-phosphatidyl-1D-myo-inositol-4-phosphate 5-phosphotransferase
   ATP + 1-phosphatidyl-1D-myo-inositol 4-phosphate(3-) <-> ADP + H+ + phosphatidylinositol 4,5-bisphosphate  (cytosol)
   Genes: WP_000818621.1 or WP_000983565.1

5. Phosphatidylinositol-3,4,5-trisphosphate 3-phosphohydrolase
   H2O + 1-phosphatidyl-1D-myo-inositol 3,4,5-trisphosphate(7-) <-> phosphatidylinositol 4,5-bisphosphate + phosphate  (cytosol)
   Genes: WP_000948784.1

6. Inositol-1, 3-Bisphosphate 3-Phosphatase, EC 3.1.3.64
   H2O + 1D-myo-Inositol 1,3-bisphosphate -> 1D-myo-inositol 1-phosphate(2-) + phosphate  (cytosol)
   Genes: WP_000106854.1

7. Myo-Inositol 1-Phosphatase, EC 3.1.3.25
   H2O + 1D-myo-inositol 1-phosphate(2-) -> myo-inositol + phosphate  (cytosol)
   Genes: SED_RS14270

8. Inositol-1, 4, 5-Trisphosphate 3-Kinase
   ATP + 1D-myo-inositol 1,4,5-trisphosphate(6-) -> ADP + H+ + 1D-myo-inositol 1,3,4,5-tetrakisphosphate(8-)  (cytosol)
   Genes: WP_000561699.1 or SED_RS05410

9. Inositol-3, 4-Bisphosphate 4-Phosphatase, EC 3.1.3.66
   H2O + 1D-myo-Inositol 3,4-bisphosphate -> 1D-myo-inositol 3-phosphate(2-) + phosphate  (cytosol)
   Genes: SED_RS23095

10. Myo-Inositol 3-Phosphatase, EC 3.1.3.25
   H2O + 1D-myo-inositol 3-phosphate(2-) -> myo-inositol + phosphate  (cytosol)
   Genes: SED_RS14270

11. Myo-Inositol 4-Phosphatase, EC 3.1.3.25
   H2O + 1D-myo-inositol 4-phosphate(2-) -> myo-inositol + phosphate  (cytosol)
   Genes: SED_RS14270

12. myo-Inositol-hexakisphosphate 6-phosphohydrolase
   H2O + myo-inositol hexakisphosphate(12-) <-> myo-inositol 1,3,4,5,6-pentakisphosphate(10-) + phosphate  (cytosol)
   Genes: SED_RS23920 or SED_RS25675 or WP_001132983.1 or SED_RS12520

Genes: SED_RS11670, SED_RS23095, WP_000106854.1, WP_000561699.1, SED_RS05410, SED_RS14270, SED_RS23920, SED_RS25675, WP_001132983.1, SED_RS12520, WP_000948784.1, WP_000818621.1, WP_000983565.1